A KEGG organism pathway
Organism: Lysinibacillus sp. BS3 (Prokaryotes > Bacteria > Bacilli > Lysinibacillus)
Projected from a reference pathway through KEGG orthologs, so not all of it need apply to this organism.
Only part of this genome's gene assignments is listed here.

Reactions:
* Enzyme N6-(dihydrolipoyl)lysine => Enzyme N6-(lipoyl)lysine. Enzyme N6-(dihydrolipoyl)lysine + NAD+ <=> Enzyme N6-(lipoyl)lysine + NADH + H+ (R07618, EC 1.8.1.4). Catalysed by dihydrolipoyl dehydrogenase: lpdA (AAJG31_09315).
* D-Lysine <=> 6-Amino-2-oxohexanoate. D-Lysine + 2-Oxo acid <=> 6-Amino-2-oxohexanoate + D-Amino acid (R02851, EC 2.6.1.21). Catalysed by D-alanine transaminase: dat (AAJG31_19395).

The pathway described above: Lysine degradation - Lysinibacillus sp. BS3
KEGG pathway lyi00310
Class: Metabolism > Amino acid metabolism
